TCA cycle VIII (helicobacter) in an organism or community that the file does not name
Subsystem of Generated by homology with MetaCyc database (JunGeng/Microbiota-D3), a genome-scale metabolic model of an organism or community that the file does not name. It holds 3 reactions and 3 genes.

1. fumarase;fumarate hydratase;fumarase C;fumarase A;fumarase B, EC 4.2.1.2
   (S)-malate <=> fumarate + H2O  (system)
   Genes: WP_004607121.1

2. citrate synthase, EC 2.3.3.16, 2.3.3.1
   acetyl-CoA + oxaloacetate + H2O => citrate + CoA + H+  (system)
   Genes: WP_009248941.1

3. isocitrate dehydrogenase;NADP-dependent isocitrate dehydrogenase;NADP+-dependent isocitrate dehydrogenase, EC 1.1.1.42
   NADP+ + D-threo-isocitrate <=> 2-oxoglutarate + CO2 + NADPH  (system)
   Genes: WP_004606171.1

Genes: WP_004607121.1, WP_009248941.1, WP_004606171.1